Isolated in Homo sapiens
Subsystem of blankName (saracardoso/Metabolic_Models), a genome-scale metabolic model of Homo sapiens. It holds 21 reactions and 474 genes.

reaction | equation | compartment | EC | gene rule | PMID
MAR08643 | cocaine + H2O -> benzoate + ecgonine-methyl ester + H+ | cytosol | 3.1.1.1, 3.1.1.84, 3.1.1.56 | CES5A or CES3 or CES2 or CES1 | - Closed in the default model.
MAR08645 | cocaine + H2O -> benzoate + ecgonine-methyl ester + H+ | endoplasmic reticulum | 3.1.1.84 | CES2 | -
MAR09465 | H2O + isomaltose -> 2 glucose | extracellular | 3.2.1.10 | SI | 17194452 Closed in the default model.
MAR09474 | hippurate + SAM -> H+ + O-methylhippurate + SAH | cytosol | 2.1.1.6 | COMT or LRRC51 or TOMT | 4436409
MAR09483 | 2 H2O + kinetensin -> kinetensin 1-3 + kinetensin 4-8 + leucine | extracellular | 3.4.21.59 | TPSD1 or TPSAB1 or TPSB2 | 1800960 Closed in the default model.
MAR09801 | GTP + L-hydroxylysine <-> GDP + 5-Phosphonooxy-L-lysine | cytosol | 2.7.1.81 | HYKK | -
MAR09807 | H2O + 5-Phosphonooxy-L-lysine -> 2-aminoadipate 6-semialdehyde + H+ + NH3 + Pi | cytosol | 4.2.3.134 | PHYKPL | -
MAR09556 | H2O + lactose-6-phosphate -> lactose + Pi | extracellular | 3.2.1.23 | LCT and GLB1L and GLB1 and TMPPE | 3109378 Closed in the default model.
MAR09561 | H2O + retinyl palmitate -> H+ + palmitate + retinol | extracellular | - | CLPS | 10769148, 8017323
MAR09571 | gamma-glutamyl-beta-cyanoalanine + H2O -> glutamate + H+ + L-3-cyanoalanine | extracellular | 2.3.2.2 | GGT5 or GGT1 or GGTLC2 or GGT7 or GGT2P or GGT6 or GGTLC3 | 1968061 Closed in the default model.
MAR09572 | glutamate + 2 H+ + L-3-cyanoalanine -> CO2 + gamma-glutamyl-3-aminopropiononitrile + H2O | extracellular | 2.3.2.2 | GGT5 or GGT1 or GGTLC2 or GGT7 or GGT2P or GGT6 or GGTLC3 | 1968061 Closed in the default model.
MAR09798: Formation of Alanylalanine | ATP + 2 D-alanine -> ADP + H+ + Pi + D-alanyl-D-alanine | cytosol | 6.3.2.4 | - | - Closed in the default model.
MAR06861: Hydrolysis of Alanylalanine | H2O + D-alanyl-D-alanine <-> 2 alanine | cytosol | - | CNDP2 or CNDP1 | 6993048, 4652039, 4919261, 20178671, 12473676
MAR09488 | 2 [phosphorylase B] + 4 ATP -> [phosphorylase A] + 4 ADP | cytosol | 2.7.11.19 | (PHKA1 and PHKB and PHKG1) or PHKA2 or CALM2 or PHKG2 or CALM3 or CALM1 | - Closed in the default model.
MAR09489 | [phosphorylase A] + 4 H2O -> 2 [phosphorylase B] + 4 H+ + 4 Pi | cytosol | 3.1.3.17 | - | - Closed in the default model.
MAR09493 | MAM00190c + ATP -> [myosin light chain]-phosphate + ADP | cytosol | 2.7.11.18 | MYLK or MYLK2 or OBSL1 or MYLK3 or MYLK4 | - Closed in the default model.
MAR09494 | [myosin light chain]-phosphate + H2O -> MAM00190c + H+ + Pi | cytosol | 3.1.3.53 | - | - Closed in the default model.
MAR09516 | [pyruvate dehydrogenase (acetyl transferring)]-phosphate + H2O -> [pyruvate dehydrogenase (acetyl transferring)] + Pi | cytosol | 3.1.3.43 | PDP1 or PDP2 | -
MAR09517 | [pyruvate dehydrogenase (acetyl transferring)] + ATP -> [pyruvate dehydrogenase (acetyl transferring)]-phosphate + ADP + H+ | cytosol | 2.7.11.2 | PDK4 or PDK2 or PDK3 or PDK1 | -
MAR09577 | [protein] + ATP -> ADP + phosphoprotein | cytosol | 2.7.11.1, 2.7.11.8, 2.7.11.9, 2.7.11.10, 2.7.11.11, 2.7.11.12, 2.7.11.13, 2.7.11.17, 2.7.11.21, 2.7.11.22, 2.7.11.24, 2.7.11.25, 2.7.11.30, 2.7.12.1, 2.7.12.2 | (TGFBR1 and TGFBR2) or (IKBKB and CHUK) or (TRPM7 and TRPM6) or (CSNK2A2 and CSNK2A1) or (CDK8 and CDK19) or (RAF1 and BRAF) or CAMKK1 or PRKAR2B or MAP3K14 or MAP3K9 or CDKL3 or MARK4 or CDKL5 or CAMK1G or CDK11A or DYRK4 or MAP4K3 or MAP4K5 or CLK1 or PRKCH or VRK2 or MAP2K3 or DAPK2 or TRIO or MAPK9 or EIF2AK2 or CDK14 or CAMK2B or RIOK2 or CDK17 or WNK1 or HIPK2 or PKN2 or MAP2K4 or SLK or PRKCQ or CDK13 or PRKCZ or ROCK1 or MAST4 or MAPK6 or TESK2 or CSNK2A2 or CAMK2A or MAP4K4 or RPS6KA2 or MYO3B or PRKACA or RPS6KA6 or SPEG or MARK2 or STK10 or MAP3K13 or NUAK1 or MARK3 or MAP2K7 or PAK3 or ARAF or MKNK1 or MOK or STK17B or ULK2 or MAP3K4 or MAST2 or EIF2AK1 or NLK or AURKA or MAPKAPK5 or IRAK3 or MAP3K20 or MAP3K1 or MYO3A or SRPK1 or CDC7 or MAST3 or MKNK2 or MAPK1 or CDKL1 or VRK1 or RPS6KA5 or SGK2 or STK4 or CSNK2A1 or PAK5 or RIOK3 or PIM2 or CDK16 or STK24 or MAPK3 or SGK3 or RIPK2 or STK3 or MAP4K1 or DMPK or VRK3 or AURKC or DYRK1B or AKT2 or PRKD2 or MAST1 or CDK6 or PRKAG2 or LIMK1 or TESK1 or MAPK8 or BMPR1A or MAP3K8 or RPS6KB1 or PRKAR1A or MAP2K6 or MAPK10 or HIPK3 or CAMKK2 or MAK or MAPK14 or STK38 or CILK1 or PRP4K or TTK or CERT1 or CLK4 or CSNK1A1 or PRKAR2A or NEK11 or MAPKAPK3 or ACVR2B or NEK4 or ACVR1 or STK16 or PASK or STK25 or PRKD3 or AAK1 or MARK1 or AKT3 or CDK18 or NEK2 or RPS6KA1 or STK11 or SGK1 or NEK6 or NEK9 or MASTL or ACVR2A or CIT or PKN1 or CDK2 or ACVR1C or RIOK1 or GTF2F1 or STK35 or WNK4 or PRKCG or MAP2K2 or DYRK2 or PKMYT1 or EIF2AK4 or RIPK3 or PRKCSH or STK33 or PAK4 or MAP3K10 or PNCK or LATS1 or PRKAB2 or PRKAA1 or DSTYK or DCLK1 or CSNK1G2 or CDK7 or IRAK2 or CAMK1 or ROCK2 or ERN2 or STK26 or TAOK3 or SRPK2 or MAP3K7 or AMHR2 or CDK4 or ACVR1B or NEK3 or RPS6KC1 or CDK9 or PIM1 or RIPK1 or NEK1 or MAP2K5 or PAK6 or CDK15 or PRKG2 or BMPR1B or BMP2K or CDKL2 or ACVRL1 or MAP3K12 or TSSK4 or ULK3 or PDPK1 or MINK1 or CSNK1D or MAPK4 or HUNK or AKT1 or PLK4 or MAP3K6 or PRKACB or DYRK3 or MAP3K21 or CDC42BPA or CAMK2D or PLK2 or MYLK4 or TLK2 or CASK or TAF1 or PSKH2 or CAMK2G or PAK1 or ATM or CHEK1 or TAOK2 or LATS2 or CSNK1G3 or NEK7 or UHMK1 or CAMK4 or STK32B or PRKCA or LRRK1 or TNIK or TTN or CDK20 or MAPK13 or BUB1B or SMG1 or DYRK1A or PINK1 or PSKH1 or KALRN or PKN3 or BRSK1 or TAOK1 or SIK3 or NEK8 or RPS6KA4 or PRKAA2 or TSSK3 or MAPKAPK2 or HIPK1 or STK36 or NUAK2 or PRKCI or SNRK or PRKCD or STK17A or CDK5 or FASTK or PRKACG or WNK2 or MELK or STK32C or ILK or WEE1 or MAPK7 or PRKCB or PLK1 or CDK12 or DAPK3 or ULK4 or MAP4K2 or PBK or MLKL or MAP2K1 or CSNK1G1 or STK32A or BUB1 or MAP3K2 or SIK2 or CDK1 or DCLK2 or PRKCE or CDC42BPG or EIF2AK3 or TP53RK or MOS or OXSR1 or MAP3K11 or PLK3 or BRSK2 or ATR or RPS6KB2 or CLK2 or ULK1 or RPS6KA3 or TSSK6 or ERN1 or GAK or AURKB or CLK3 or CSNK1A1L or PAK2 or MAP3K15 or MAPK15 or LMTK1 or LIMK2 or CAMK1D or RIPK4 or TBK1 or CHEK2 or PRKX or IRAK1 or PRKD1 or SRPK3 or CDK10 or MAPK11 or PRKG1 or BCR or MAPK12 or PRKAR1B or SBK1 or LRRK2 or STK31 or PIK3R4 or WNK3 or DAPK1 or NEK5 or MAP3K5 or IRAK4 or PIM3 or TLK1 or STK39 or CDC42BPB or MAP3K3 or BMPR2 or WHR1 or CSNK2B or CDKL4 or TSSK2 or STK38L or TSSK1B or CSNK1E or WEE2 or CDK11B or CDK3 or PRKDC or IKBKE | - Closed in the default model.
MAR09578 | H2O + phosphoprotein -> [protein] + H+ + Pi | cytosol | 3.1.3.16 | (PPP3CA and PPP3R1) or (PPP2R1A and PPP2CA) or (PPP2CB and PPP2R1A and PPP2R2A) or PPP5C or PHLPP2 or CTDP1 or PPP2R3A or PPP2R2C or DUSP13B or DUSP12 or PHLPP1 or SSH1 or PPEF1 or PPM1F or CDKN3 or PPM1A or PPP3CB or DUSP3 or PTPMT1 or DUSP16 or EPM2A or DUSP22 or PPM1G or PPP6C or PPP1R3C or DUSP1 or DUSP4 or PPP3CC or RPAP2 or STYXL1 or DUSP9 or PPP1R1B or ILKAP or DUSP26 or PPP1R1A or PPP2R1B or PPM1B or DUSP5 or DUSP6 or SSH2 or DUSP10 or DUSP11 or CTDSP1 or CTDSPL or DUSP15 or PPP4C or PPP1R3A or PPEF2 or PPP2R2B or DUSP2 or DUSP23 or SSU72 or DUSP19 or PPM1K or DUSP7 or PPM1M or UBLCP1 or DUSP18 or PPP2R3B or PPM1D or PPP1CA or SSH3 or PPM1E or CTDSP2 or PPP1R2 or DUSP8 or PPP1CC or PPP3R2 or DUSP28 or DUSP29 or DUSP21 or STYXL2 or PPP1CB or PGAM5 or DUSP14 | - Closed in the default model.